One subsystem of GCA_003086375-draft (mjrimon/Sulfolobus-panGEM), a genome-scale metabolic model of an organism or community that the file does not name: 24 reactions and 4 genes.

1. L-Aspartate-4-semialdehyde:NADP+ oxidoreductase (phosphorylating), EC 1.2.1.11
   Phosphate + NADP + L-Aspartate4-semialdehyde ⇌ H+ + NADPH + 4-Phospho-L-aspartate  (cytosol)
   Genes: PVU69227.1

2. 3-Hydroxypropionyl-CoA hydro-lyase, EC 4.2.1.17
   3-Hydroxypropanoyl-CoA ⇌ H2O + Acrylyl-CoA  (cytosol)
   Genes: PVU70008.1

3. 3-Hydroxyisopentyl-CoA hydro-lyase, EC 4.2.1.17
   3-Hydroxyisovaleryl-CoA ⇌ H2O + H+ + Dimethylacryloyl-CoA  (cytosol)
   Genes: PVU70008.1

4. (S)-3-Hydroxydodecanoyl-CoA hydro-lyase, EC 4.2.1.17
   (S)-3-Hydroxydodecanoyl-CoA ⇌ H2O + (2E)-Dodecenoyl-CoA  (cytosol)
   Genes: PVU70008.1

5. (2S,3S)-3-Hydroxy-2-methylbutanoyl-CoA hydro-liase, EC 4.2.1.17
   2-methyl-3-hydroxy-butyryl-CoA ⇌ H2O + Tiglyl-CoA  (cytosol)
   Genes: PVU70008.1

6. Enoyl-CoA-hydratase-1, EC 4.2.1.17
   H2O + H+ + Tiglyl-CoA ⇌ 3-Hydroxy-2-methyl-butyryl-CoA  (cytosol)
   Genes: PVU70008.1

7. (S)-3-Hydroxyisobutyryl-CoA hydro-lyase, EC 4.2.1.17
   H2O + Methacrylyl-CoA ⇌ (S)-3-Hydroxyisobutyryl-CoA  (cytosol)
   Genes: PVU70008.1

8. (S)-3-Hydroxyhexadecanoyl-CoA hydro-lyase, EC 4.2.1.17
   (S)-3-Hydroxyhexadecanoyl-CoA ⇌ H2O + (2E)-Hexadecenoyl-CoA  (cytosol)
   Genes: PVU70008.1

9. (S)-3-Hydroxytetradecanoyl-CoA hydro-lyase, EC 4.2.1.17
   (S)-3-Hydroxytetradecanoyl-CoA ⇌ H2O + (2E)-Tetradecenoyl-CoA  (cytosol)
   Genes: PVU70008.1

10. (S)-Hydroxydecanoyl-CoA hydro-lyase, EC 4.2.1.17
   (S)-Hydroxydecanoyl-CoA ⇌ H2O + (2E)-Decenoyl-CoA  (cytosol)
   Genes: PVU70008.1

11. (S)-Hydroxyoctanoyl-CoA hydro-lyase, EC 4.2.1.17
   (S)-Hydroxyoctanoyl-CoA ⇌ H2O + (2E)-Octenoyl-CoA  (cytosol)
   Genes: PVU70008.1

12. (S)-Hydroxyhexanoyl-CoA hydro-lyase, EC 4.2.1.17
   (S)-Hydroxyhexanoyl-CoA ⇌ H2O + (2E)-Hexenoyl-CoA  (cytosol)
   Genes: PVU70008.1

13. cis-2-Methyl-5-isopropylhexa-2,5-dienoyl-CoA hydro-lyase, EC 4.2.1.17
   H2O + cis-2-Methyl-5-isopropylhexa-2,5-dienoyl-CoA ⇌ 3-Hydroxy-2,6-dimethyl-5-methylene-heptanoyl-CoA  (cytosol)
   Genes: PVU70008.1

14. trans-2-Methyl-5-isopropylhexa-2,5-dienoyl-CoA hydro-lyase, EC 4.2.1.17
   H2O + trans-2-Methyl-5-isopropylhexa-2,5-dienoyl-CoA ⇌ 3-Hydroxy-2,6-dimethyl-5-methylene-heptanoyl-CoA  (cytosol)
   Genes: PVU70008.1

15. (3S)-3-hydroxyacyl-CoA hydro-lyase, EC 4.2.1.17
   H2O + 5-Carboxy-2-pentenoyl-CoA ⇌ H+ + (3S)-3-Hydroxyadipyl-CoA  (cytosol)
   Genes: PVU70008.1

16. (3S)-3-Hydroxyacyl-CoA hydro-lyase, EC 4.2.1.17
   (S)-3-Hydroxyacyl-CoA ⇌ H2O + trans-2-Enoyl-CoA  (cytosol)
   Genes: PVU70008.1

17. (3R)-3-Hydroxyacyl-CoA hydro-lyase, EC 4.2.1.17
   (R)-3-Hydroxyacyl-CoA ⇌ H2O + cis-2,3-Dehydroacyl-CoA  (cytosol)
   Genes: PVU70008.1

18. rxn07679, EC 4.2.1.17
   3-Hydroxy-OPC8-CoA ⇌ H2O + trans-2-Enoyl-OPC8-CoA  (cytosol)
   Genes: PVU70008.1

19. rxn07683, EC 4.2.1.17
   3-Hydroxy-OPC6-CoA ⇌ H2O + trans-2-Enoyl-OPC6-CoA  (cytosol)
   Genes: PVU70008.1

20. rxn07687, EC 4.2.1.17
   3-Hydroxy-OPC4-CoA ⇌ H2O + trans-2-Enoyl-OPC4-CoA  (cytosol)
   Genes: PVU70008.1

21. 3-hydroxy-5-methylhex-4-enoyl-CoA hydro-lyase, EC 4.2.1.17
   H2O + (2E)-5-Methylhexa-2,4-dienoyl-CoA ⇌ 3-Hydroxy-5-methylhex-4-enoyl-CoA  (cytosol)
   Genes: PVU70008.1

22. 3-hydroxyacyl-CoA dehydratase (3-hydroxyoctadecanoyl-CoA), EC 4.2.1.17
   (S)-3-Hydroxyoctadecanoyl-CoA ⇌ H2O + (2E)-Octadecenoyl-CoA  (cytosol)
   Genes: PVU70008.1

23. Enoyl-CoA hydratase, EC 4.2.1.17
   H2O + H+ + Methacrylyl-CoA ⇌ 3-Hydroxyisobutyryl-CoA  (cytosol)
   Genes: PVU70008.1

24. 3-Hydroxy-2-methylpropanoate:NAD+ oxidoreductase, EC 1.1.1.31
   NAD + (2R)-3-hydroxy-2-methylpropanoate ⇌ H+ + NADH + (2S)-2-methyl-3-oxopropanoate  (cytosol)
   Genes: PVU69174.1 or PVU70017.1

Genes: PVU69227.1, PVU70008.1, PVU69174.1, PVU70017.1

Subsystem: platensimycin biosynthesis